ethylene glycol biosynthesis (engineered) in an organism or community that the file does not name
Subsystem of GCA_051201525.1 (dienerlab/2026_strain_course), a genome-scale metabolic model of an organism or community that the file does not name. It holds 6 reactions and 4 genes.

reaction | equation | compartment | EC | gene rule | PMID
Ethanol:NADP+ oxidoreductase | NADP + Ethanol <-> H+ + NADPH + Acetaldehyde | cytosol | 1.1.1.2 | CP170812_1_2048 or CP170812_1_2217 or CP170812_1_245 | -
Glycerol:NADP+ oxidoreductase | NADP + Glycerol <-> H+ + NADPH + D-Glyceraldehyde | cytosol | 1.1.1.21 | CP170812_1_2048 or CP170812_1_2217 or CP170812_1_245 | -
(R)-Mevalonate:NADP+ oxidoreductase | NADPH + Mevaldate -> NADP + Mevalonic acid | cytosol | 1.1.1.2 | CP170812_1_2048 or CP170812_1_2217 or CP170812_1_245 | -
D-Xylonate hydro-lyase | D-Xylonate -> H2O + 2-Dehydro-3-deoxy-D-xylonate | cytosol | 4.2.1.82 | CP170812_1_752 | -
indole-3-ethanol:NADP+ oxidoreductase | NADP + Tryptophol <-> H+ + NADPH + Indoleacetaldehyde | cytosol | 1.1.1.2 | CP170812_1_2048 or CP170812_1_2217 or CP170812_1_245 | -
6-Hydroxyhexanoate:NADP+ oxidoreductase | NADP + 6-Hydroxyhexanoate <-> H+ + NADPH + 6-Oxohexanoate | cytosol | 1.1.1.2 | CP170812_1_2048 or CP170812_1_2217 or CP170812_1_245 | -